The Consensus Genome-Scale Metabolic Model of Yeast (hongzhonglu/digital_cell_course): Terpenoid backbone biosynthesis
Organism: Saccharomyces cerevisiae S288C
33 reactions and 12 genes.

1. cis-prenyltransferase step 01 (r_0281), EC 2.5.1.87
   farnesyl diphosphate + isopentenyl diphosphate => diphosphate + geranylgeranyl diphosphate  (lipid particle)
   Genes: RER2 or SRT1
   Evidence: PMID 12702274

2. cis-prenyltransferase step 02 (r_0282), EC 2.5.1.87
   geranylgeranyl diphosphate + isopentenyl diphosphate => diphosphate + pentaprenyl diphosphate  (lipid particle)
   Genes: RER2 or SRT1
   Evidence: PMID 12702274

3. cis-prenyltransferase step 03 (r_0283), EC 2.5.1.87
   isopentenyl diphosphate + pentaprenyl diphosphate => diphosphate + hexaprenyl diphosphate  (lipid particle)
   Genes: RER2 or SRT1
   Evidence: PMID 12702274

4. cis-prenyltransferase step 04 (r_0284), EC 2.5.1.87
   hexaprenyl diphosphate + isopentenyl diphosphate => diphosphate + heptaprenyl diphosphate  (lipid particle)
   Genes: RER2 or SRT1
   Evidence: PMID 12702274

5. cis-prenyltransferase step 05 (r_0285), EC 2.5.1.87
   heptaprenyl diphosphate + isopentenyl diphosphate => diphosphate + octaprenyl diphosphate  (lipid particle)
   Genes: RER2 or SRT1
   Evidence: PMID 12702274

6. cis-prenyltransferase step 06 (r_0286), EC 2.5.1.87
   isopentenyl diphosphate + octaprenyl diphosphate => diphosphate + nonaprenyl diphosphate  (lipid particle)
   Genes: RER2 or SRT1
   Evidence: PMID 12702274

7. cis-prenyltransferase step 07 (r_0287), EC 2.5.1.87
   isopentenyl diphosphate + nonaprenyl diphosphate => decaprenyl diphosphate + diphosphate  (lipid particle)
   Genes: RER2 or SRT1
   Evidence: PMID 12702274

8. cis-prenyltransferase step 08 (r_0288), EC 2.5.1.87
   decaprenyl diphosphate + isopentenyl diphosphate => diphosphate + undecaprenyl diphosphate  (lipid particle)
   Genes: RER2 or SRT1
   Evidence: PMID 12702274

9. cis-prenyltransferase step 09 (r_0289), EC 2.5.1.87
   isopentenyl diphosphate + undecaprenyl diphosphate => diphosphate + dodecaprenyl diphosphate  (lipid particle)
   Genes: RER2 or SRT1
   Evidence: PMID 12702274

10. cis-prenyltransferase step 10 (r_0290), EC 2.5.1.87
   dodecaprenyl diphosphate + isopentenyl diphosphate => diphosphate + tridecaprenyl diphosphate  (lipid particle)
   Genes: RER2 or SRT1
   Evidence: PMID 12702274

11. cis-prenyltransferase step 11 (r_0291), EC 2.5.1.87
   isopentenyl diphosphate + tridecaprenyl diphosphate => diphosphate + tetradecaprenyl diphosphate  (lipid particle)
   Genes: RER2 or SRT1
   Evidence: PMID 12702274

12. cis-prenyltransferase step 12 (r_0292), EC 2.5.1.87
   isopentenyl diphosphate + tetradecaprenyl diphosphate => diphosphate + pentadecaprenyl diphosphate  (lipid particle)
   Genes: RER2 or SRT1
   Evidence: PMID 12702274

13. cis-prenyltransferase step 13 (r_0293), EC 2.5.1.87
   isopentenyl diphosphate + pentadecaprenyl diphosphate => diphosphate + hexadecaprenyl diphosphate  (lipid particle)
   Genes: RER2 or SRT1
   Evidence: PMID 12702274

14. cis-prenyltransferase step 14 (r_0294), EC 2.5.1.87
   hexadecaprenyl diphosphate + isopentenyl diphosphate <=> diphosphate + heptadecaprenyl diphosphate  (lipid particle)
   Genes: RER2 or SRT1
   Evidence: PMID 12702274

15. cis-prenyltransferase step 15 (r_0295), EC 2.5.1.87
   heptadecaprenyl diphosphate + isopentenyl diphosphate <=> diphosphate + octadecaprenyl diphosphate  (lipid particle)
   Genes: RER2 or SRT1
   Evidence: PMID 12702274

16. cis-prenyltransferase step 16 (r_0296), EC 2.5.1.87
   isopentenyl diphosphate + octadecaprenyl diphosphate => diphosphate + nonadecaprenyl diphosphate  (lipid particle)
   Genes: RER2 or SRT1
   Evidence: PMID 12702274

17. cis-prenyltransferase step 17 (r_0297), EC 2.5.1.87
   isopentenyl diphosphate + nonadecaprenyl diphosphate => diphosphate + icosaprenyl diphosphate  (lipid particle)
   Genes: RER2 or SRT1
   Evidence: PMID 12702274

18. cis-prenyltransferase step 18 (r_0298), EC 2.5.1.87
   icosaprenyl diphosphate + isopentenyl diphosphate => diphosphate + henicosaprenyl diphosphate  (lipid particle)
   Genes: RER2 or SRT1
   Evidence: PMID 12702274

19. cis-prenyltransferase step 19 (r_0299), EC 2.5.1.87
   henicosaprenyl diphosphate + isopentenyl diphosphate => diphosphate + docosaprenyl diphosphate  (lipid particle)
   Genes: RER2 or SRT1
   Evidence: PMID 12702274

20. hydroxymethylglutaryl CoA synthase (r_0559), EC 2.3.3.10
   acetoacetyl-CoA + acetyl-CoA + H2O => 3-hydroxy-3-methylglutaryl-CoA + CoA + H+  (cytoplasm)
   Genes: ERG13
   Note: alternative MetaNetX ID MNXR100660 (PR #220)

21. hydroxymethylglutaryl CoA reductase (r_0558), EC 1.1.1.34
   3-hydroxy-3-methylglutaryl-CoA + 2 H+ + 2 NADPH => (R)-mevalonate + CoA + 2 NADP(+)  (cytoplasm)
   Genes: HMG2 or HMG1
   Note: alternative MetaNetX ID MNXR100659 (PR #220)

22. mevalonate kinase (atp) (r_0735), EC 2.7.1.36
   (R)-mevalonate + ATP => (R)-5-phosphomevalonic acid + ADP + H+  (cytoplasm)
   Genes: ERG12

23. phosphomevalonate kinase (r_0904), EC 2.7.4.2
   (R)-5-phosphomevalonic acid + ATP => (R)-5-diphosphomevalonic acid + ADP  (cytoplasm)
   Genes: ERG8

24. mevalonate pyrophoshate decarboxylase (r_0739), EC 4.1.1.33
   (R)-5-diphosphomevalonic acid + ATP => ADP + CO2 + isopentenyl diphosphate + phosphate  (cytoplasm)
   Genes: MVD1

25. dimethylallyltranstransferase (r_0355), EC 2.5.1.1, 2.5.1.10
   isopentenyl diphosphate + prenyl diphosphate(3-) => diphosphate + geranyl diphosphate  (cytoplasm)
   Genes: ERG20

26. geranyltranstransferase (r_0462), EC 2.5.1.1, 2.5.1.10
   geranyl diphosphate + isopentenyl diphosphate => farnesyl diphosphate + diphosphate  (cytoplasm)
   Genes: ERG20

27. farnesyltranstransferase (r_0373), EC 2.5.1.-, 2.5.1.1, 2.5.1.10, 2.5.1.29
   farnesyl diphosphate + isopentenyl diphosphate => geranylgeranyl diphosphate + diphosphate  (cytoplasm)
   Genes: BTS1
   Evidence: PMID 7665600

28. isopentenyl-diphosphate D-isomerase (r_0667), EC 5.3.3.2
   isopentenyl diphosphate <=> prenyl diphosphate(3-)  (cytoplasm)
   Genes: IDI1

29. mevalonate kinase (ctp) (r_0736), EC 2.7.1.36
   (R)-mevalonate + CTP => (R)-5-phosphomevalonic acid + CDP + H+  (cytoplasm)
   Genes: ERG12

30. mevalonate kinase (gtp) (r_0737), EC 2.7.1.36
   (R)-mevalonate + GTP => (R)-5-phosphomevalonic acid + GDP + H+  (cytoplasm)
   Genes: ERG12

31. mevalonate kinase (UTP) (r_0738), EC 2.7.1.36
   (R)-mevalonate + UTP => (R)-5-phosphomevalonic acid + H+ + UDP  (cytoplasm)
   Genes: ERG12

32. hydroxymethylglutaryl CoA synthase (r_0560), EC 2.3.3.10
   acetoacetyl-CoA + acetyl-CoA + H2O => 3-hydroxy-3-methylglutaryl-CoA + CoA + H+  (mitochondrion)
   Genes: ERG13

33. S-Adenosyl-L-methionine:protein-C-terminal-S-farnesyl-L-cysteine O-methyltransferase (r_4233), EC 2.1.1.100
   S-adenosyl-L-methionine + Protein C-terminal S-farnesyl-L-cysteine <=> S-adenosyl-L-homocysteine + Protein C-terminal S-farnesyl-L-cysteine methyl ester  (cytoplasm)
   Genes: STE14
   Note: added after new annotation (PR #142)

Genes: RER2, SRT1, ERG20, BTS1, HMG2, HMG1, ERG13, IDI1, ERG12, MVD1, ERG8, STE14